Cardiolipin Biosynthesis CL(22:6(4Z,7Z,10Z,13Z,16Z,19Z)/16:0/22:6(4Z,7Z,10Z,13Z,16Z,19Z)/14:0) (SMP0314092)

Organism: Mus musculus
Category: Metabolite Pathway / Metabolic

Summary:
Cardiolipin (CL) is an important component of the inner mitochondrial membrane where it constitutes about 20% of the total lipid composition. It is essential for the optimal function of numerous enzymes that are involved in mitochondrial energy metabolism (Wikipedia). Cardiolipin biosynthesis occurs mainly in the mitochondria, but there also exists an alternative synthesis route for CDP-diacylglycerol that takes place in the endoplasmic reticulum. This second route may supplement this pathway. All membrane-localized enzymes are coloured dark green in the image. First, dihydroxyacetone phosphate (or glycerone phosphate) from glycolysis is used by the cytosolic enzyme glycerol-3-phosphate dehydrogenase [NAD(+)] to synthesize sn-glycerol 3-phosphate. Second, the mitochondrial outer membrane enzyme glycerol-3-phosphate acyltransferase esterifies an acyl-group to the sn-1 position of sn-glycerol 3-phosphate to form 1-acyl-sn-glycerol 3-phosphate (lysophosphatidic acid or LPA). Third, the enzyme 1-acyl-sn-glycerol-3-phosphate acyltransferase converts LPA into phosphatidic acid (PA or 1,2-diacyl-sn-glycerol 3-phosphate) by esterifying an acyl-group to the sn-2 position of the glycerol backbone. PA is then transferred to the inner mitochondrial membrane to continue cardiolipin synthesis. Fourth, magnesium-dependent phosphatidate cytidylyltransferase catalyzes the conversion of PA into CDP-diacylglycerol. Fifth, CDP-diacylglycerol--glycerol-3-phosphate 3-phosphatidyltransferase synthesizes phosphatidylglycerophosphate (PGP). Sixth, phosphatidylglycerophosphatase and protein-tyrosine phosphatase dephosphorylates PGP to form phosphatidylglycerol (PG). Last, cardiolipin synthase catalyzes the synthesis of cardiolipin by transferring a phosphatidyl group from a second CDP-diacylglycerol to PG. It requires a divalent metal cation cofactor.

Reactions among these elements:
1. Cytidine triphosphate + PA(22:6(4Z,7Z,10Z,13Z,16Z,19Z)/16:0) => Pyrophosphate + CDP-DG(22:6(4Z,7Z,10Z,13Z,16Z,19Z)/16:0); catalysed by Phosphatidate cytidylyltransferase 2 (Cds2)
2. Dihydroxyacetone phosphate + NADH => Glycerol 3-phosphate + NAD; catalysed by Glycerol-3-phosphate dehydrogenase [NAD(+)], cytoplasmic (Gpd1)
3. CDP-DG(22:6(4Z,7Z,10Z,13Z,16Z,19Z)/16:0) + Glycerol 3-phosphate => PGP(22:6(4Z,7Z,10Z,13Z,16Z,19Z)/16:0) + Cytidine monophosphate; catalysed by CDP-diacylglycerol--glycerol-3-phosphate 3-phosphatidyltransferase, mitochondrial (Pgs1)
4. Docosahexaenoyl-CoA + Glycerol 3-phosphate => Coenzyme A + LysoPA(22:6(4Z,7Z,10Z,13Z,16Z,19Z)/0:0); catalysed by Glycerol-3-phosphate acyltransferase (Gpam)

Proteins:
Glycerol-3-phosphate dehydrogenase [NAD(+)], cytoplasmic (Gpd1, P13707); Glycerol-3-phosphate dehydrogenase [NAD(+)], cytoplasmic (Gpd1, Q5DTS5); 1-Acyl-sn-glycerol-3-phosphate acyltransferase epsilon (Agpat5, Q9D1E8); 1-acyl-sn-glycerol-3-phosphate acyltransferase epsilon (Agpat5, Q8CGN6); Phosphatidate cytidylyltransferase 2 (Cds2, Q99L43); Phosphatidate cytidylyltransferase 2 (Cds2, Q6NSU1); CDP-diacylglycerol--glycerol-3-phosphate 3-phosphatidyltransferase, mitochondrial (Pgs1, Q8BHF7); CDP-diacylglycerol--glycerol-3-phosphate 3-phosphatidyltransferase, mitochondrial (Pgs1, Q8R4R7); Phosphatidylglycerophosphatase and protein-tyrosine phosphatase 1 (Ptpmt1, Q66GT5); Phosphatidylglycerophosphatase and protein-tyrosine phosphatase 1 (Ptpmt1, Q9D622); Glycerol-3-phosphate acyltransferase; Cardiolipin synthase

Genes in the diagram:
Gpam, Crls1

Metabolites:
CDP-DG(22:6(4Z,7Z,10Z,13Z,16Z,19Z)/16:0); Coenzyme A; Cytidine monophosphate; Cytidine triphosphate; Dihydroxyacetone phosphate; Docosahexaenoyl-CoA; Glycerol 3-phosphate; Hydrogen Ion; LysoPA(22:6(4Z,7Z,10Z,13Z,16Z,19Z)/0:0); NAD; NADH; PA(22:6(4Z,7Z,10Z,13Z,16Z,19Z)/16:0); PG(16:0/16:0); PGP(22:6(4Z,7Z,10Z,13Z,16Z,19Z)/16:0); Phosphate; Pyrophosphate; Water

References:
PMID 3027100, PMID 3755721, PMID 3015943, PMID 1721057, PMID 16682971, PMID 16141072